A KEGG organism pathway
Organism: Neorhizobium sp. NCHU2750 (Prokaryotes > Bacteria > Alphaproteobacteria > Neorhizobium)
The steps and any description are KEGG's general ones. This genome's genes are matched to them by orthology.

Reaction sequence 1 (genes listed for only part of it)
Step 1: Chorismate <=> 4-Hydroxybenzoate. Reaction R01302. No gene is listed for this step.
Step 2: 4-Hydroxybenzoate + all-trans-Polyprenyl diphosphate => 4-Hydroxy-3-polyprenylbenzoate. all-trans-Polyprenyl diphosphate + 4-Hydroxybenzoate <=> 4-Hydroxy-3-polyprenylbenzoate + Diphosphate (R05000, EC 2.5.1.39). Catalysed by 4-hydroxybenzoate polyprenyltransferase: ubiA (NCHU2750_04590).
Step 3: 4-Hydroxy-3-polyprenylbenzoate => 2-Polyprenylphenol. 2-Polyprenylphenol + CO2 <=> 4-Hydroxy-3-polyprenylbenzoate (R04985, EC 4.1.1.98). Catalysed by 4-hydroxy-3-polyprenylbenzoate decarboxylase: ubiD (NCHU2750_38070); flavin prenyltransferase: ubiX (NCHU2750_44570).
Step 4: 2-Polyprenylphenol => 2-Polyprenyl-6-hydroxyphenol. Reaction R08768. No gene is listed for this step.
Step 5: 2-Polyprenyl-6-hydroxyphenol => 2-Polyprenyl-6-methoxyphenol. 2-Polyprenyl-6-hydroxyphenol + S-Adenosyl-L-methionine <=> 2-Polyprenyl-6-methoxyphenol + S-Adenosyl-L-homocysteine (R08769, EC 2.1.1.222). Catalysed by 2-polyprenyl-6-hydroxyphenyl methylase / 3-demethylubiquinone-9 3-methyltransferase: ubiG (NCHU2750_32900).
Step 6: 2-Polyprenyl-6-methoxyphenol => 2-Methoxy-6-all-trans-polyprenyl-1,4-benzoquinol. 2-Polyprenyl-6-methoxyphenol + Oxygen <=> 2-Methoxy-6-all-trans-polyprenyl-1,4-benzoquinol + H2O (R12658, EC 1.14.13.-). Catalysed by 2-octaprenyl-6-methoxyphenol hydroxylase: ubiH (NCHU2750_18880), ubiH (NCHU2750_35130).
Step 7: 2-Methoxy-6-all-trans-polyprenyl-1,4-benzoquinol => 5-Methoxy-2-methyl-3-(all-trans-polyprenyl)benzene-1,4-diol. S-Adenosyl-L-methionine + 2-Methoxy-6-all-trans-polyprenyl-1,4-benzoquinol <=> S-Adenosyl-L-homocysteine + 5-Methoxy-2-methyl-3-(all-trans-polyprenyl)benzene-1,4-diol (R09737, EC 2.1.1.201). Catalysed by demethylmenaquinone methyltransferase / 2-methoxy-6-polyprenyl-1,4-benzoquinol methylase: ubiE (NCHU2750_41110).
Step 8: 5-Methoxy-2-methyl-3-(all-trans-polyprenyl)benzene-1,4-diol => 3-Demethylubiquinol. Reaction R12067. No gene is listed for this step.
Step 9: 3-Demethylubiquinol => Ubiquinol. S-Adenosyl-L-methionine + 3-Demethylubiquinol <=> S-Adenosyl-L-homocysteine + Ubiquinol (R12657, EC 2.1.1.64). Catalysed by 2-polyprenyl-6-hydroxyphenyl methylase / 3-demethylubiquinone-9 3-methyltransferase: ubiG.

Further reactions
- Demethylmenaquinol => Menaquinol. Demethylmenaquinol + S-Adenosyl-L-methionine <=> Menaquinol + S-Adenosyl-L-homocysteine (R09736, EC 2.1.1.163). Catalysed by demethylmenaquinone methyltransferase / 2-methoxy-6-polyprenyl-1,4-benzoquinol methylase: ubiE.
- Phylloquinone => Phylloquinol. Phylloquinone + NADH + H+ <=> Phylloquinol + NAD+ (R03816, EC 1.6.5.2). Catalysed by NAD(P)H dehydrogenase (quinone): NCHU2750_26290; NAD(P)H dehydrogenase (quinone): wrbA (NCHU2750_14300), NCHU2750_30000; NAD(P)H dehydrogenase (quinone): qorB (NCHU2750_18360).
- Menaquinone => Menaquinol. Menaquinone + H+ + NADH <=> Menaquinol + NAD+ (R02964, EC 1.6.5.2). Catalysed by NAD(P)H dehydrogenase (quinone): NCHU2750_26290; NAD(P)H dehydrogenase (quinone): wrbA, NCHU2750_30000; NAD(P)H dehydrogenase (quinone): qorB.
- 2-Polyprenyl-6-methoxyphenol + Oxygen <=> 2-Polyprenyl-6-methoxy-1,4-benzoquinone + H2O (R08773, EC 1.14.13.-). Catalysed by 2-octaprenyl-6-methoxyphenol hydroxylase: ubiH.
- 2-Polyprenyl-6-methoxy-1,4-benzoquinone + S-Adenosyl-L-methionine <=> 2-Polyprenyl-3-methyl-6-methoxy-1,4-benzoquinone + S-Adenosyl-L-homocysteine (R08774). Catalysed by demethylmenaquinone methyltransferase / 2-methoxy-6-polyprenyl-1,4-benzoquinol methylase: ubiE.

This pathway is Ubiquinone and other terpenoid-quinone biosynthesis - Neorhizobium sp. NCHU2750.
KEGG pathway nen00130
Class: Metabolism > Metabolism of cofactors and vitamins

Ubiquinone (UQ), also called coenzyme Q, and plastoquinone (PQ) are electron carriers in oxidative phosphorylation and photosynthesis, respectively. The quinoid nucleus of ubiquinone is derived from the shikimate pathway; 4-hydroxybenzoate is directly formed from chorismate in bacteria, while it can be formed from either chorismate or tyrosine in yeast. The following biosynthesis of terpenoid moiety involves reactions of prenylation, decarboxylation, and three hydroxylations alternating with three methylations. The order of these reactions are somewhat different between bacteria and yeast. Phylloquinone (vitamin K1), menaquinone (vitamin K2), and tocopherol (vitamin E) are fat-soluble vitamins. Phylloquinone is a compound present in all photosynthetic plants serving as a cofactor for photosystem I-mediated electron transport. Menaquinone is an obligatory component of the electron-transfer pathway in bacteria.
